Nucleotide interconversion in Bacillus atrophaeus ATCC 49822 2
Subsystem of AGORA2 Bacillus atrophaeus ATCC 49822 2, a genome-scale metabolic model of Bacillus atrophaeus ATCC 49822 2, version 2.01. It holds 71 reactions and 67 genes.

- 2,3-cyclic UMP(1-) + H2O => 3-UMP(2-) + H+ in the cytosol. 2,3-Cyclic UMP 3-nucleotidohydrolase (EC 3.1.4.16), encoded by WP_003328637.1 or BATR8222_RS17310.
- 2,3-Cyclic CMP + H2O => 3-cmp + H+ in the cytosol. 2,3-Cyclic CMP 3-nucleotidohydrolase (EC 3.1.4.16), encoded by BATR8222_RS17310 or WP_003328637.1.
- 2,3-Cyclic AMP + H2O => 3-AMP(2-) + H+ in the cytosol. 2,3-Cyclic AMP 3-nucleotidohydrolase (EC 3.1.4.16), encoded by WP_003328637.1 or BATR8222_RS17310.
- 2,3-Cyclic GMP + H2O => 3-GMP + H+ in the cytosol. 2,3-Cyclic GMP 3-nucleotidohydrolase (EC 3.1.4.16), encoded by WP_003328637.1 or BATR8222_RS17310.
- AMP + ATP <=> 2 ADP in the cytosol. Adenylate Kinase (EC 2.7.4.3), encoded by 743711.3.4253_17.peg.
- AMP + triphosphate(5-) <=> ADP + Diphosphate in the cytosol. adenylate kinase (Inorganic triphosphate) (EC 2.7.4.3), encoded by BATR8222_RS20085 or AAHT65_RS07295.
- AMP + GTP <=> ADP + GDP in the cytosol. Adentylate Kinase (GTP) (EC 2.7.4.10, 2.7.4.4), encoded by 743711.3.4253_17.peg.
- ATP => 3,5-cyclic AMP(1-) + Diphosphate in the cytosol. Adenylate Cyclase (EC 4.6.1.1), encoded by BATR8222_RS09470 or BATR8222_RS09470.
- ADPribose + H2O => AMP + 2 H+ + alpha-D-Ribose 5-phosphate in the cytosol. ADPribose Diphosphatase (EC 3.6.1.13), encoded by WP_003325555.1 or WP_003327501.1 or BATR8222_RS04925.
- H2O + adenosine 3,5-bismonophosphate(4-) => AMP + phosphate in the cytosol. 3, 5-Bisphosphate Nucleotidase (EC 3.1.3.7, 3.1.3.97), no gene assigned.
- ATP + Cytidine => ADP + CMP + H+ in the cytosol. ATPcytidine 5-Phosphotransferase (EC 2.7.1.213, 2.7.1.48), encoded by BATR8222_RS03685 or udk.
- Cytidine + GTP => CMP + GDP + H+ in the cytosol. cytidine kinase (GTP) (EC 2.7.1.213, 2.7.1.48), encoded by BATR8222_RS03685 or udk.
- ATP + CMP <=> ADP + CDP in the cytosol. Cytidylate Kinase (CMP) (EC 2.7.4.14, 2.7.4.25), encoded by cmk or BATR8222_RS05670.
- AMP + CTP <=> ADP + CDP in the cytosol. adenylate kinase (CTP), encoded by 743711.3.4253_17.peg.
- ATP + CDP <=> ADP + CTP in the cytosol. Nucleoside-Diphosphate Kinase (ATP:CDP) (EC 2.7.4.6), encoded by BATR8222_RS05755 or ndk.
- CDP + Reduced thioredoxin => dCDP + H2O + Oxidized thioredoxin in the cytosol. Ribonucleoside-Diphosphate Reductase (CDP) (EC 1.17.4.1), encoded by BATR8222_RS00650 and BATR8222_RS00640 and BATR8222_RS00645.
- AMP + dCTP <=> ADP + dCDP in the cytosol. adenylate kinase (dCTP), encoded by 743711.3.4253_17.peg.
- ATP + dCMP <=> ADP + dCDP in the cytosol. Cytidylate Kinase (dCMP) (EC 2.7.4.13, 2.7.4.14, 2.7.4.25), encoded by cmk or BATR8222_RS05670.
- ATP + dCDP <=> ADP + dCTP in the cytosol. Nucleoside-Diphosphate Kinase (ATP:dCDP) (EC 2.7.4.6), encoded by BATR8222_RS05755 or ndk.
- ATP + Deoxyuridine => ADP + dUMP + H+ in the cytosol. Deoxyuridine Kinase (ATP:Deoxyuridine) (EC 2.7.1.145, 2.7.1.21), encoded by (BATR8222_RS05295 or BATR8222_RS10340 or WP_003326531.1 or WP_004429600.1) or (WP_003329009.1 or WP_003327644.1).
- dUMP + 5,10-Methylenetetrahydrofolate => 7,8-Dihydrofolate + dTMP in the cytosol. Thymidylate Synthase (EC 2.1.1.45), encoded by 743711.3.1309_20.peg or 743711.3.4121_20.peg or 743711.3.4122_20.peg.
- ATP + dTMP => ADP + dTDP in the cytosol. DTMP Kinase (EC 2.7.4.12, 2.7.4.13, 2.7.4.9), encoded by BATR8222_RS15210 or WP_003328607.1.
- AMP + dTTP <=> ADP + dTDP in the cytosol. adenylate kinase (dTTP), encoded by 743711.3.4253_17.peg.
- ATP + dTDP <=> ADP + dTTP in the cytosol. Nucleoside-Diphosphate Kinase (ATP:dTDP) (EC 2.7.4.6), encoded by BATR8222_RS05755 or ndk.
- ATP + dUMP <=> ADP + dUDP in the cytosol. ATP:dUMP Phosphotransferase (EC 3.2.1.18), encoded by (gmk or BATR8222_RS01495) or WP_003328607.1.
- AMP + dUTP <=> ADP + dUDP in the cytosol. adenylate kinase (dUTP), encoded by 743711.3.4253_17.peg.
- ATP + dUDP <=> ADP + dUTP in the cytosol. Nucleoside-Diphosphate Kinase (ATP:dUDP) (EC 2.7.4.6), encoded by BATR8222_RS05755 or ndk.
- Deoxyuridine + phosphate <=> 2-Deoxy-D-ribose 1-phosphate + uracil in the cytosol. Deoxyuridine Phosphorylase (EC 2.4.2.1, 2.4.2.2, 2.4.2.3, 2.4.2.4), encoded by (BATR8222_RS06425 or BATR8222_RS04990 or BATR8222_RS12685) or (BATR8222_RS14050 or WP_003326239.1) or (WP_003325570.1 or WP_003325759.1).
- H2O + Inosine => Hypoxanthine + D-ribose in the cytosol. Inosine hydrolase (EC 3.2.2.8), encoded by mutM.
- H2O + Hypoxanthine + NAD+ => H+ + NADH + Xanthine in the cytosol. hypoxanthine dehydrogenase (EC 1.17.1.4), encoded by BATR8222_RS11705.
- phosphate + xanthosine <=> alpha-D-Ribose 1-phosphate + Xanthine in the cytosol. Purine-Nucleoside Phosphorylase (Xanthosine) (EC 2.4.2.-, 2.4.2.1), encoded by (BATR8222_RS12685 or BATR8222_RS04990 or BATR8222_RS06425) or (WP_003325759.1 or WP_003325570.1).
- Adenosine + phosphate <=> Adenine + alpha-D-Ribose 1-phosphate in the cytosol. Purine-Nucleoside Phosphorylase (Adenosine) (EC 2.4.2.1), encoded by (BATR8222_RS12685 or BATR8222_RS06425 or BATR8222_RS04990) or (WP_003325570.1 or WP_003325759.1).
- Adenine + H2O + H+ => Hypoxanthine + Ammonium in the cytosol. adenine deaminase (EC 3.5.4.2), encoded by WP_003328458.1 or BATR8222_RS02090 or BATR8222_RS13310 or WP_003329142.1.
- ATP + GDP <=> ADP + GTP in the cytosol. Nucleoside-Diphosphate Kinase (ATP:GDP) (EC 2.7.4.6), encoded by BATR8222_RS05755 or ndk.
- ATP + dIDP <=> ADP + dITP(4-) in the cytosol. Nucleoside-Diphosphate Kinase (ATP:DIDP) (EC 2.7.4.6), encoded by ndk.
- ATP + UDP <=> ADP + UTP in the cytosol. Nucleoside-Diphosphate Kinase (ATP:UDP) (EC 2.7.4.6), encoded by 743711.3.1211_16.peg.
- ATP + Ammonium + UTP => ADP + CTP + 2 H+ + phosphate in the cytosol. CTP Synthase (NH3) (EC 6.3.4.2), encoded by BATR8222_RS10295 or (BATR8222_RS18380 or WP_003325088.1).
- Cytidine + UTP => CMP + H+ + UDP in the cytosol. UTPcytidine 5-phosphotransferase (EC 2.7.1.48), encoded by BATR8222_RS03685 or udk.
- AMP + UTP <=> ADP + UDP in the cytosol. Uridine triphosphate:AMP phosphotransferase (EC 2.7.4.10), encoded by 743711.3.4253_17.peg.
- ATP + Nucleoside phosphate <=> ADP + Nucleoside diphosphate in the cytosol. ATP:nucleoside-phosphate phosphotransferase, encoded by gmk or BATR8222_RS01495.
- H2O + Nucleoside triphosphate <=> H+ + Nucleoside diphosphate + phosphate in the cytosol. NTP phosphohydrolase, encoded by WP_013390615.1.
- AMP + H2O => Adenosine + phosphate in the cytosol. 5-Nucleotidase (AMP) (EC 3.1.3.5), encoded by BATR8222_RS17310 or BATR8222_RS15640.
- Adenosine + ATP => ADP + AMP + H+ in the cytosol. Adenosine Kinase (EC 2.7.1.20, 2.7.1.74), encoded by WP_003325119.1 or BATR8222_RS17795.
- ADP + Reduced thioredoxin => dADP + H2O + Oxidized thioredoxin in the cytosol. Ribonucleoside-Diphosphate Reductase (ADP) (EC 1.17.4.1), encoded by BATR8222_RS00650 and BATR8222_RS00640 and BATR8222_RS00645.
- AMP + dATP <=> ADP + dADP in the cytosol. adenylate kinase (dATP), encoded by 743711.3.4253_17.peg.
- dATP + GMP <=> dADP + GDP in the cytosol. guanylate kinase (GMPdATP) (EC 2.7.4.8), encoded by gmk or BATR8222_RS01495.
- ATP + dADP <=> ADP + dATP in the cytosol. Nucleoside-Diphosphate Kinase (ATP:dADP) (EC 2.7.4.6), encoded by BATR8222_RS05755 or ndk.
- ATP + dAMP(2-) <=> ADP + dADP in the cytosol. ATP:AMP Phosphotransferase Ec:2.7.4.11, encoded by AAHT65_RS07295 or BATR8222_RS20085.
- GDP + Reduced thioredoxin => dGDP + H2O + Oxidized thioredoxin in the cytosol. Ribonucleoside-Diphosphate Reductase (GDP) (EC 1.17.4.1), encoded by BATR8222_RS00640 and BATR8222_RS00645 and BATR8222_RS00650.
- AMP + dGTP <=> ADP + dGDP in the cytosol. adenylate kinase (dGTP), encoded by 743711.3.4253_17.peg.
- ATP + dGMP <=> ADP + dGDP in the cytosol. Deoxyguanylate Kinase (dGMP:ATP) (EC 2.7.4.12, 2.7.4.13, 2.7.4.8), encoded by (BATR8222_RS01495 or gmk) or (gmk or BATR8222_RS01495).
- ATP + dGDP <=> ADP + dGTP in the cytosol. Nucleoside-Diphosphate Kinase (ATP:dGDP) (EC 2.7.4.6), encoded by BATR8222_RS05755 or ndk.
- Reduced thioredoxin + UDP => dUDP + H2O + Oxidized thioredoxin in the cytosol. Ribonucleoside-Diphosphate Reductase (UDP) (EC 1.17.4.1), encoded by BATR8222_RS00650 and BATR8222_RS00645 and BATR8222_RS00640.
- ATP + H+ + sulfate => 5-adenylyl sulfate(2-) + Diphosphate in the cytosol. Sulfate Adenylyltransferase (EC 2.7.7.4), encoded by 743711.3.2035_4.peg or 743711.3.2037_11.peg or 743711.3.3128_11.peg.
- 5-adenylyl sulfate(2-) + ATP => ADP + H+ + Phosphoadenosine phosphosulfate in the cytosol. Adenylyl-Sulfate Kinase (EC 2.7.1.25), encoded by 743711.3.1954.peg or 743711.3.323.peg.
- ATP + Thymidine => ADP + dTMP + H+ in the cytosol. Thymidine Kinase (ATP:Thymidine) (EC 2.7.1.145, 2.7.1.21), encoded by (BATR8222_RS05295 or BATR8222_RS10340 or WP_003326531.1 or WP_004429600.1) or (WP_003327644.1 or WP_003329009.1).
- ATP + UMP <=> ADP + UDP in the cytosol. UMP Kinase (EC 2.7.4.14, 2.7.4.22, 2.7.4.4), encoded by (AAHT65_RS07295 or BATR8222_RS20085) or (BATR8222_RS01495 or gmk).
- L-aspartate + GTP + IMP => N6-(1,2-Dicarboxyethyl)-AMP + GDP + 2 H+ + phosphate in the cytosol. Adenylosuccinate Synthase (EC 6.3.4.4), encoded by 743711.3.3137.peg.
- Cytidine + ITP(3-) => CMP + H+ + IDP(3-) in the cytosol. ITPcytidine 5-phosphotransferase (EC 2.7.4.14), encoded by BATR8222_RS05670 or cmk.
- ATP + IDP(3-) <=> ADP + ITP(3-) in the cytosol. Nucleoside-Diphosphate Kinase (ATP:IDP) (EC 2.7.4.6), encoded by BATR8222_RS05755 or ndk.
- ATP + 2-deoxyadenosine => ADP + dAMP(2-) + H+ in the cytosol. Deoxyadenosine Kinase (EC 2.7.1.145, 2.7.1.74, 2.7.1.76), encoded by (BATR8222_RS17060 or BATR8222_RS17065 or WP_003328098.1 or BATR8222_RS05305) and (BATR8222_RS17060 or BATR8222_RS17065 or WP_013390586.1 or BATR8222_RS05305).
- dAMP(2-) + H2O => 2-deoxyadenosine + phosphate in the cytosol. 5-Nucleotidase (dAMP) (EC 3.1.3.5, 3.1.3.89), encoded by BATR8222_RS15640 or BATR8222_RS17310.
- ATP + GMP <=> ADP + GDP in the cytosol. Guanylate Kinase (GMP:ATP) (EC 2.7.4.8), encoded by (BATR8222_RS01495 or gmk) or (gmk or BATR8222_RS01495).
- GMP + 2 H+ + NADPH => IMP + NADP+ + Ammonium in the cytosol. GMP Reductase (EC 1.7.1.7), encoded by 743711.3.2571.peg.
- H2O + IMP + NAD+ => H+ + NADH + Xanthosine 5-phosphate in the cytosol. IMP Dehydrogenase (EC 1.1.1.205), encoded by 743711.3.2881_19.peg.
- ATP + L-glutamine + H2O + Xanthosine 5-phosphate => AMP + L-glutamate + GMP + 2 H+ + Diphosphate in the cytosol. GMP Synthase (EC 6.3.5.2), encoded by 743711.3.3627_17.peg.
- GMP + H2O => Guanosine + phosphate in the cytosol. 5-Nucleotidase (GMP) (EC 3.1.3.5), encoded by BATR8222_RS15640 or BATR8222_RS17310.
- Guanosine + H2O + H+ <=> Ammonium + xanthosine in the cytosol. Guanosine Aminohydrolase (EC 3.5.4.15), encoded by BATR8222_RS07280.
- H2O + Xanthosine 5-phosphate => phosphate + xanthosine in the cytosol. 5-Nucleotidase (XMP) (EC 3.1.3.5), encoded by BATR8222_RS15640 or BATR8222_RS17310.
- dGMP + H2O => Deoxyguanosine + phosphate in the cytosol. 5-Nucleotidase (dGMP) (EC 3.1.3.5, 3.1.3.89), encoded by BATR8222_RS17310 or BATR8222_RS15640.
- ATP + Deoxyguanosine => ADP + dGMP + H+ in the cytosol. ATP:Deoxyguanosine 5-Phosphotransferase (EC 2.7.1.113), encoded by ((WP_013390586.1 or BATR8222_RS17065 or BATR8222_RS17060 or BATR8222_RS05305) and (BATR8222_RS05305 or WP_003328098.1 or BATR8222_RS17065 or BATR8222_RS17060)) or (BATR8222_RS17065 or BATR8222_RS17060 or WP_003328098.1 or BATR8222_RS05305).

Genes: WP_003328637.1, BATR8222_RS17310, WP_003328458.1, BATR8222_RS02090, BATR8222_RS13310, WP_003329142.1, 743711.3.4253_17.peg, BATR8222_RS20085, AAHT65_RS07295, BATR8222_RS09470, WP_003325119.1, BATR8222_RS17795, WP_003325555.1, WP_003327501.1, BATR8222_RS04925, 743711.3.1954.peg, 743711.3.323.peg, 743711.3.3137.peg, BATR8222_RS10295, BATR8222_RS18380, WP_003325088.1, BATR8222_RS03685, udk, BATR8222_RS05670, cmk, BATR8222_RS17060, BATR8222_RS17065, WP_003328098.1, BATR8222_RS05305, WP_013390586.1, BATR8222_RS01495, gmk, BATR8222_RS15210, WP_003328607.1, BATR8222_RS05295, BATR8222_RS10340, WP_003326531.1, WP_004429600.1, WP_003329009.1, WP_003327644.1, BATR8222_RS06425, BATR8222_RS04990, BATR8222_RS12685, BATR8222_RS14050, WP_003326239.1, WP_003325570.1, WP_003325759.1, 743711.3.2571.peg, 743711.3.3627_17.peg, BATR8222_RS11705, 743711.3.2881_19.peg, mutM, BATR8222_RS05755, ndk, 743711.3.1211_16.peg, BATR8222_RS15640, WP_013390615.1, BATR8222_RS00650, BATR8222_RS00640, BATR8222_RS00645, 743711.3.2035_4.peg, 743711.3.2037_11.peg, 743711.3.3128_11.peg, 743711.3.1309_20.peg, 743711.3.4121_20.peg, 743711.3.4122_20.peg, BATR8222_RS07280